# Propanoate metabolism - Flavobacterium psychrophilum JIP02/86
KEGG pathway fps00640
Organism: Flavobacterium psychrophilum JIP02/86 (Prokaryotes > Bacteria > Bacteroidota > Flavobacterium)
Projected from a reference pathway through KEGG orthologs, so not all of it need apply to this organism.
Class: Metabolism > Carbohydrate metabolism

## Propanoyl-CoA metabolism, propanoyl-CoA => succinyl-CoA (module M00741, partly present)
(1) Propanoyl-CoA => (S)-Methylmalonyl-CoA. Reaction R01859. No gene is listed for this step.
(2) (S)-Methylmalonyl-CoA <=> (R)-Methylmalonyl-CoA. (R)-Methylmalonyl-CoA <=> (S)-Methylmalonyl-CoA (R02765, EC 5.1.99.1). Catalysed by methylmalonyl-CoA/ethylmalonyl-CoA epimerase: FP0237.
(3) (R)-Methylmalonyl-CoA <=> Succinyl-CoA (R00833, EC 5.4.99.2). Catalysed by methylmalonyl-CoA mutase: mutB (FP1123), mutA (FP1121).

## Further reactions
Propanoyl-CoA <=> Propionyladenylate. Propionyladenylate + CoA <=> AMP + Propanoyl-CoA (R00926, EC 6.2.1.1). Catalysed by acetyl-CoA synthetase: acsA (FP0942).
Propionyladenylate <=> Propanoate. ATP + Propanoate <=> Diphosphate + Propionyladenylate (R01354, EC 6.2.1.1). Catalysed by acetyl-CoA synthetase: acsA.
Thiamin diphosphate + 2-Oxobutanoate => 2-(alpha-Hydroxypropyl)thiamine diphosphate. 2-Oxobutanoate + Thiamin diphosphate <=> 2-(alpha-Hydroxypropyl)thiamine diphosphate + CO2 (R10996, EC 1.2.4.4). Catalysed by 2-oxoisovalerate dehydrogenase E1 component: bfmBA (FP1028).
2-(alpha-Hydroxypropyl)thiamine diphosphate + Enzyme N6-(lipoyl)lysine <=> Enzyme N6-(S-propyldihydrolipoyl)lysine + Thiamin diphosphate (R10997, EC 1.2.4.4). Catalysed by 2-oxoisovalerate dehydrogenase E1 component: bfmBA.
Enzyme N6-(dihydrolipoyl)lysine => Enzyme N6-(lipoyl)lysine. Enzyme N6-(dihydrolipoyl)lysine + NAD+ <=> Enzyme N6-(lipoyl)lysine + NADH + H+ (R07618, EC 1.8.1.4). Catalysed by dihydrolipoyl dehydrogenase: lpdA2 (FP0706), lpdA1 (FP1735).
Acetyl-CoA => Malonyl-CoA. ATP + Acetyl-CoA + HCO3- <=> ADP + Orthophosphate + Malonyl-CoA (R00742, EC 6.4.1.2). Catalysed by acetyl-CoA carboxylase, biotin carboxylase subunit: accC (FP2377); acetyl-CoA carboxylase carboxyl transferase subunit alpha: accA (FP0613); acetyl-CoA carboxylase carboxyl transferase subunit beta: accD (FP0322); acetyl-CoA carboxylase biotin carboxyl carrier protein: accB (FP2378).
Succinate <=> Succinyl-CoA. ATP + Succinate + CoA <=> ADP + Orthophosphate + Succinyl-CoA (R00405, EC 6.2.1.5). Catalysed by succinyl-CoA synthetase alpha subunit: sucD (FP0972); succinyl-CoA synthetase beta subunit: sucC (FP0908).
Methylglyoxal => Hydroxyacetone. Methylglyoxal + NADPH + H+ <=> Hydroxyacetone + NADP+ (R02528, EC 1.1.1.-). Catalysed by NADP-dependent alcohol dehydrogenase: FP0142.
